mevalonate pathway III (archaea) in Dehalococcoidia bacterium UBA2158
Subsystem of 1948480.0 (lanl/friendlyNets), a genome-scale metabolic model of Dehalococcoidia bacterium UBA2158. It holds 3 reactions.
The model file names no subsystems; reactions are grouped by the subsystem or pathway that their identifiers have in BiGG, VMH, KEGG or MetaCyc, so a group may be only a fragment of its pathway.

- ATP + Mevalonic acid => (3R)-5-hydroxy-3-methyl-3-(phosphonatooxy)pentanoate + ADP + H+ in the cytosol. rxn43975_c0 (EC 2.7.1.185), no gene assigned.
- ATP + (3R)-5-hydroxy-3-methyl-3-(phosphonatooxy)pentanoate => (3R)-3-methyl-3,5-bis(phosphonatooxy)pentanoate + ADP + H+ in the cytosol. (R)-mevalonate 3-phosphate 5-hosphotransferase (EC 2.7.1.186), no gene assigned.
- H+ + (3R)-3-methyl-3,5-bis(phosphonatooxy)pentanoate => Isopentenyl phosphate + Phosphate + CO2 in the cytosol. rxn41263_c0 (EC 4.1.1.110), no gene assigned.